GCA_000156175.1 (dienerlab/2026_strain_course): L-valine degradation II
Organism: an organism or community that the file does not name
22 reactions and 2 genes.

1. Ethanol:NAD+ oxidoreductase, EC 1.1.1.1
   NAD + Ethanol <-> H+ + NADH + Acetaldehyde  (cytosol)
   Genes: GG692710_1_471

2. Glycerol:NAD+ oxidoreductase, EC 1.1.1.1
   NAD + Glycerol <-> H+ + NADH + D-Glyceraldehyde  (cytosol)
   Genes: GG692710_1_471

3. L-Leucine:2-oxoglutarate aminotransferase, EC 2.6.1.42
   2-Oxoglutarate + L-Leucine <-> L-Glutamate + 4MOP  (cytosol)
   Genes: GG692711_1_118

4. L-Valine:2-oxoglutarate aminotransferase, EC 2.6.1.42
   2-Oxoglutarate + L-Valine <-> L-Glutamate + 3-Methyl-2-oxobutanoate  (cytosol)
   Genes: GG692711_1_118

5. L-Isoleucine:2-oxoglutarate aminotransferase, EC 2.6.1.42
   2-Oxoglutarate + L-Isoleucine <-> L-Glutamate + 3MOP  (cytosol)
   Genes: GG692711_1_118

6. Retinol:NAD+ oxidoreductase, EC 1.1.1.1
   NAD + Retinol <-> H+ + NADH + Retinal  (cytosol)
   Genes: GG692710_1_471

7. (R)-Mevalonate:NAD+ oxidoreductase, EC 1.1.1.1
   NADH + Mevaldate -> NAD + Mevalonic acid  (cytosol)
   Genes: GG692710_1_471

8. Propane-1,3-diol:NAD+ 1-oxidoreductase, EC 1.1.1.1
   H+ + NADH + Propanal <-> NAD + Optal  (cytosol)
   Genes: GG692710_1_471

9. Phenylethylalcohol:NAD+ oxidoreductase, EC 1.1.1.1
   NAD + 2-phenylethanol <-> H+ + NADH + alpha-Tolualdehyde  (cytosol)
   Genes: GG692710_1_471

10. 4-Hydroxyphenylethanol:NAD+ oxidoreductase, EC 1.1.1.1
   NAD + Tyrosol <-> H+ + NADH + 4-Hydroxyphenylacetaldehyde  (cytosol)
   Genes: GG692710_1_471

11. rxn03282, EC 1.1.1.1
   NAD + 5beta-Cholestane-3alpha,7alpha,26-triol <-> H+ + NADH + 3alpha,7alpha-Dihydroxy-5beta-cholestan-26-al  (cytosol)
   Genes: GG692710_1_471

12. 3,4-Dihydroxyphenylethyleneglycol:NAD+ oxidoreductase, EC 1.1.1.1
   NAD + 3,4-Dihydroxyphenylethyleneglycol <-> H+ + NADH + 3,4-Dihydroxymandelaldehyde  (cytosol)
   Genes: GG692710_1_471

13. 3-Methylbutanol:NAD(P) oxidoreductase, EC 1.1.1.1
   NAD + Isoamyl alcohol <-> H+ + NADH + 3-Methylbutanal  (cytosol)
   Genes: GG692710_1_471

14. 1-hydroxymethylnaphthalene:NAD+ oxidoreductase, EC 1.1.1.1
   NAD + 1-Naphthalenemethanol <-> H+ + NADH + 1-Naphthaldehyde  (cytosol)
   Genes: GG692710_1_471

15. (2-naphthyl)methanol:NAD+ oxidoreductase, EC 1.1.1.1
   NAD + (2-Naphthyl)methanol <-> H+ + NADH + 2-Naphthaldehyde  (cytosol)
   Genes: GG692710_1_471

16. Trichloroethanol:NAD+ oxidoreductase, EC 1.1.1.1
   H+ + NADH + Chloral hydrate -> H2O + NAD + Trichloroethanol  (cytosol)
   Genes: GG692710_1_471

17. alcophosphamide:NAD+ oxidoreductase, EC 1.1.1.1
   H+ + NADH + Aldophosphamide <-> NAD + Alcophosphamide  (cytosol)
   Genes: GG692710_1_471

18. 2-phenyl-1,3-propanediol monocarbamate:NAD+ oxidoreductase, EC 1.1.1.1
   NAD + 2-Phenyl-1,3-propanediol monocarbamate <-> H+ + NADH + 3-Carbamoyl-2-phenylpropionaldehyde  (cytosol)
   Genes: GG692710_1_471

19. 4-hydroxy-5-phenyltetrahydro-1,3-oxazin-2-one:NAD+ oxidoreductase, EC 1.1.1.1
   NAD + 4-Hydroxy-5-phenyltetrahydro-1,3-oxazin-2-one <-> H+ + NADH + 5-Phenyl-1,3-oxazinane-2,4-dione  (cytosol)
   Genes: GG692710_1_471

20. aldehyde dehydrogenase (isobutyl alcohol, NAD), EC 1.1.1.1
   H+ + NADH + 2-methylpropanal -> NAD + Isobutyl alcohol  (cytosol)
   Genes: GG692710_1_471

21. trans-3-Chloro-2-propene-1-ol:NAD+ oxidoreductase, EC 1.1.1.1
   NAD + trans-3-Chloro-2-propene-1-ol <-> H+ + NADH + 3-Chloroallyl aldehyde  (cytosol)
   Genes: GG692710_1_471

22. cis-3-Chloro-2-propene-1-ol:NAD+ oxidoreductase, EC 1.1.1.1
   NAD + cis-3-Chloro-2-propene-1-ol <-> H+ + NADH + cis-3-Chloroallyl aldehyde  (cytosol)
   Genes: GG692710_1_471

Genes: GG692710_1_471, GG692711_1_118